De Novo Triacylglycerol Biosynthesis TG(20:0/15:0/i-24:0) (SMP0109152, PW110195)

Organism: Bos taurus
Category: Metabolite Pathway / Metabolic
Propagated by homology from SMP0033690

Steps:
1. NADH + Dihydroxyacetone phosphate + Hydrogen Ion => NAD + Glycerol 3-phosphate; enzyme: Glycerol-3-phosphate dehydrogenase [NAD(+)], cytoplasmic (GPD1)
2. Eicosanoyl-CoA + Glycerol 3-phosphate => Coenzyme A + LPA(20:0/0:0); enzyme: Dihydroxyacetone phosphate acyltransferase (GNPAT)
3. Transport: LPA(20:0/0:0) [Mitochondrial Outer Membrane] => LPA(20:0/0:0) [Endoplasmic Reticulum Membrane]
4. LPA(20:0/0:0) + Pentadecanoyl-CoA => Coenzyme A + PA(20:0/15:0); enzyme: 1-acyl-sn-glycerol-3-phosphate acyltransferase alpha (AGPAT1)
5. Water + PA(20:0/15:0) => DG(20:0/15:0/0:0) + Phosphate; enzyme: Lipin 1 (LPIN1)
6. Isotetracosanoyl-CoA + DG(20:0/15:0/0:0) => Coenzyme A + TG(20:0/15:0/i-24:0); enzyme: Diacylglycerol O-acyltransferase 1 (DGAT1)

Linked pathways:
Glycolysis via Dihydroxyacetone phosphate

Proteins:
Glycerol-3-phosphate dehydrogenase [NAD(+)], cytoplasmic (GPD1, Q5EA88); Dihydroxyacetone phosphate acyltransferase (GNPAT, A4IF87); Lipin 1 (LPIN1, E1BPE8); Diacylglycerol O-acyltransferase 1 (DGAT1, Q8MK44); 1-acyl-sn-glycerol-3-phosphate acyltransferase alpha (AGPAT1, Q95JH2)

Metabolites:
Coenzyme A; DG(20:0/15:0/0:0); Dihydroxyacetone phosphate; Eicosanoyl-CoA; Glycerol 3-phosphate; Hydrogen Ion; Isotetracosanoyl-CoA; LPA(20:0/0:0); NAD; NADH; PA(20:0/15:0); Pentadecanoyl-CoA; Phosphate; TG(20:0/15:0/i-24:0); Water

Summary:
A triglyceride (TG, triacylglycerol, TAG, or triacylglyceride) is an ester derived from glycerol and three fatty acids. Triglycerides are the main constituents of body fat in humans and other animals, as well as vegetable fat. They are also present in the blood to enable the bidirectional transference of adipose fat and blood glucose from the liver, and are a major component of human skin oils (Wikipedia). De novo biosynthesis of triglycerides is also known as the phosphatidic acid pathway, and it is mainly associated with the liver and adipose tissue. All membrane-localized enzymes are coloured dark green in the image. First, dihydroxyacetone phosphate (or glycerone phosphate) from glycolysis is used by the cytosolic enzyme glycerol-3-phosphate dehydrogenase [NAD(+)] to synthesize sn-glycerol 3-phosphate. Second, the mitochondrial outer membrane enzyme glycerol-3-phosphate acyltransferase esterifies an acyl-group to the sn-1 position of sn-glycerol 3-phosphate to form 1-acyl-sn-glycerol 3-phosphate (lysophosphatidic acid or LPA). The next three steps are localized to the endoplasmic reticulum membrane. The enzyme 1-acyl-sn-glycerol-3-phosphate acyltransferase converts LPA into phosphatidic acid (1,2-diacyl-sn-glycerol 3-phosphate) by esterifying an acyl-group to the sn-2 position of the glycerol backbone. Next, magnesium-dependent phosphatidate phosphatase catalyzes the conversion of phosphatidic acid into diacylglycerol. Last, the enzyme diacylglycerol O-acyltransferase synthesizes triacylglycerol from diacylglycerol and a fatty acyl-CoA.

References:
PMID 8944226, PMID 16305752, PMID 11860120, PMID 19393038, PMID 11827942, PMID 12077321